AGORA2 Escherichia coli DEC5A: Glycolysis/gluconeogenesis
Organism: Escherichia coli DEC5A
38 reactions and 65 genes.

- Water + Salicin 6-phosphate -> 2-(Hydroxymethyl)phenol + D-Glucose 6-phosphate in the cytosol. 6-phospho-beta-glucosidase (EC 3.2.1.86), encoded by WP_000078748.1 or WP_001310226.1 or ECDEC5A_RS08590 or WP_000110345.1.
- D-Glucose 6-phosphate <-> beta-D-glucose 6-phosphate in the cytosol. alpha-D-Glucose 6-phosphate ketol-isomerase (EC 5.3.1.9), encoded by WP_000789986.1 or ECDEC5A_RS02620.
- beta-D-glucose 6-phosphate <-> D-Fructose 6-phosphate in the cytosol. beta-D-Glucose 6-phosphate ketol-isomerase (EC 5.3.1.9), encoded by ECDEC5A_RS02620 or WP_000789986.1.
- ATP + D-Fructose 6-phosphate -> ADP + D-Fructose 1,6-bisphosphate + proton in the cytosol. Phosphofructokinase (EC 2.7.1.11), encoded by 868155.3.1989_23.peg or 868155.3.4604_22.peg.
- D-Fructose 1,6-bisphosphate <-> Dihydroxyacetone phosphate + Glyceraldehyde 3-phosphate in the cytosol. Fructose-Bisphosphate Aldolase (EC 4.1.2.13), encoded by 868155.3.2536_4.peg or 868155.3.3445_5.peg or 868155.3.4165_5.peg.
- Dihydroxyacetone phosphate <-> Glyceraldehyde 3-phosphate in the cytosol. Triose-Phosphate Isomerase (EC 5.3.1.1), encoded by 868155.3.4608_45.peg.
- Glyceraldehyde 3-phosphate + Nicotinamide adenine dinucleotide + hydrogenphosphate <-> 3-Phospho-D-glyceroyl phosphate + proton + Nicotinamide adenine dinucleotide - reduced in the cytosol. Glyceraldehyde-3-Phosphate Dehydrogenase (EC 1.2.1.12, 1.2.1.59), no gene assigned.
- 3-Phospho-D-glyceroyl phosphate + Water -> 3-Phospho-D-glycerate + proton + hydrogenphosphate in the cytosol. Acylphosphatase (EC 3.6.1.7), encoded by ECDEC5A_RS19035.
- 3-Phospho-D-glycerate + ATP <-> 3-Phospho-D-glyceroyl phosphate + ADP in the cytosol. Phosphoglycerate Kinase (EC 2.7.2.3), encoded by 868155.3.3446_30.peg.
- 3-Phospho-D-glyceroyl phosphate <-> 2,3-bisphosphonato-D-glycerate(5-) + proton in the cytosol. Diphosphoglyceromutase (EC 5.4.2.4), encoded by ECDEC5A_RS12795 or ECDEC5A_RS12850.
- D-Glycerate 2-phosphate <-> 3-Phospho-D-glycerate in the cytosol. Phosphoglycerate Mutase (EC 5.4.2.1, 5.4.2.11, 5.4.2.12), encoded by 868155.3.5132_33.peg or 868155.3.5230_33.peg or 868155.3.780_34.peg.
- D-Fructose 1,6-bisphosphate + Water -> D-Fructose 6-phosphate + hydrogenphosphate in the cytosol. Fructose-Bisphosphatase (EC 3.1.3.11), encoded by 868155.3.3455_10.peg or 868155.3.4614_10.peg or 868155.3.4938_8.peg.
- D-Glucose 6-phosphate <-> D-Fructose 6-phosphate in the cytosol. Glucose-6-Phosphate Isomerase (EC 5.3.1.9), encoded by 868155.3.4719_27.peg.
- beta D-Glucose 1-phosphate <-> beta-D-glucose 6-phosphate in the cytosol. phosphoglucomutase (EC 5.4.2.2), encoded by (WP_000775783.1 or ECDEC5A_RS16985) or (ECDEC5A_RS16985 or WP_000775783.1).
- D-Glucose 1-phosphate <-> D-Glucose 6-phosphate in the cytosol. Phosphoglucomutase (EC 5.4.2.2, 5.4.2.5, 5.4.2.8), encoded by (WP_001295675.1 or ECDEC5A_RS20430) or (ECDEC5A_RS16985 or WP_000775783.1).
- Water + Salicin 6-phosphate -> 2-(Hydroxymethyl)phenol + beta-D-glucose 6-phosphate in the cytosol. Salicin 6 phosphate glucohydrolase (EC 3.2.1.86), encoded by ECDEC5A_RS09455 or (WP_000078748.1 or WP_001310226.1 or WP_000110345.1 or ECDEC5A_RS08590) or (WP_000078748.1 or WP_001310226.1 or WP_000110345.1 or ECDEC5A_RS08590).
- Arbutin 6-phosphate + Water -> D-Glucose 6-phosphate + Hydroquinone in the cytosol. Arbutin 6-phosphate glucohydrolase (EC 3.2.1.86), encoded by WP_000078748.1 or WP_001310226.1 or ECDEC5A_RS08590 or WP_000110345.1.
- Arbutin 6-phosphate + Water -> beta-D-glucose 6-phosphate + Hydroquinone in the cytosol. Arbutin 6-phosphate glucohydrolase (EC 3.2.1.86), encoded by ECDEC5A_RS09455 or (WP_000110345.1 or ECDEC5A_RS08590 or WP_000078748.1 or WP_001310226.1) or (ECDEC5A_RS08590 or WP_000110345.1 or WP_001310226.1 or WP_000078748.1).
- alpha-D-Hexose 1-phosphate <-> alpha-D-Hexose 6-phosphate in the cytosol. alpha-D-Hexose 1-phosphate 1,6-phosphomutase, encoded by ECDEC5A_RS16985 or WP_000775783.1.
- Ethanol + Nicotinamide adenine dinucleotide <-> Acetaldehyde + proton + Nicotinamide adenine dinucleotide - reduced in the cytosol. alcohol dehydrogenase (ethanol) (EC 1.1.1.1, 1.1.1.71), encoded by (ECDEC5A_RS01485 or WP_001418352.1 or ECDEC5A_RS17640 or ECDEC5A_RS16085 or ECDEC5A_RS22305 or ECDEC5A_RS04685) or (WP_001418352.1 or ECDEC5A_RS01485 or ECDEC5A_RS16085 or ECDEC5A_RS17640 or ECDEC5A_RS04685 or ECDEC5A_RS22305).
- Acetaldehyde + Water + Nicotinamide adenine dinucleotide -> Acetate + 2 proton + Nicotinamide adenine dinucleotide - reduced in the cytosol. Aldehyde Dehydrogenase (Acetaldehyde, NAD) (EC 1.2.1.3, 1.2.1.5), encoded by WP_001359414.1 or WP_001075659.1 or WP_000048659.1 or WP_000115947.1 or WP_000153502.1.
- Acetate + ATP + Coenzyme A -> Acetyl-CoA + AMP + Diphosphate in the cytosol. Acetyl Coenzyme A Synthetase (EC 6.2.1.1), encoded by WP_000078195.1 or ECDEC5A_RS02410.
- S-Acetyldihydrolipoamide + Coenzyme A <-> Acetyl-CoA + dihydrolipoamide in the cytosol. pyruvate dehydrogenase (dihydrolipoamide) reversible (EC 2.3.1.12), encoded by ECDEC5A_RS23360.
- dihydrolipoamide + Nicotinamide adenine dinucleotide -> proton + lipoamide + Nicotinamide adenine dinucleotide - reduced in the cytosol. pyruvate dehydrogenase (dihydrolipoamide dehydrogenase) (EC 1.8.1.4), encoded by ECDEC5A_RS23355 or ECDEC5A_RS23355 or ECDEC5A_RS22445.
- D-Glyceraldehyde + Water + Nicotinamide adenine dinucleotide -> D-glycerate + 2 proton + Nicotinamide adenine dinucleotide - reduced in the cytosol. aldehyde dehydrogenase D glyceraldehyde NAD, encoded by WP_001359414.1 or WP_001075659.1 or WP_000048659.1 or WP_000115947.1 or WP_000153502.1.
- 6-Phospho-beta-D-glucosyl-(1,4)-D-glucose + Water -> D-Glucose 6-phosphate + D-glucose in the cytosol. 6-phospho-beta-glucosidase (EC 3.2.1.86), encoded by (ECDEC5A_RS08590 or WP_000110345.1 or WP_000078748.1 or WP_001310226.1) or (ECDEC5A_RS08590 or WP_000110345.1 or WP_000078748.1 or WP_001310226.1).
- beta D-glucose <-> D-glucose in the cytosol. aldose 1-epimerase (glucose), reversible (EC 5.1.3.3), encoded by (ECDEC5A_RS00335 or WP_001167549.1) or ECDEC5A_RS00320.
- ATP + D-glucose -> ADP + D-Glucose 6-phosphate + proton in the cytosol. Hexokinase (D-Glucose:ATP) (EC 2.7.1.1, 2.7.1.2), encoded by ECDEC5A_RS10885 or WP_000170346.1.
- D-Glycerate 2-phosphate <-> Water + Phosphoenolpyruvate in the cytosol. Enolase (EC 4.2.1.11), encoded by 868155.3.3280_3.peg.
- ADP + proton + Phosphoenolpyruvate -> ATP + Pyruvate in the cytosol. Pyruvate Kinase (EC 2.7.1.40), encoded by 868155.3.1941_36.peg or 868155.3.2190_36.peg.
- L-lactate + Nicotinamide adenine dinucleotide <-> proton + Nicotinamide adenine dinucleotide - reduced + Pyruvate in the cytosol. L-Lactate Dehydrogenase (EC 1.1.1.27), encoded by ECDEC5A_RS20320 or ECDEC5A_RS20320.
- ATP + Water + Pyruvate -> AMP + 2 proton + Phosphoenolpyruvate + hydrogenphosphate in the cytosol. phosphoenolpyruvate synthase (EC 2.7.9.2), encoded by WP_000069378.1 or ECDEC5A_RS14995.
- ATP + D-Fructose 1-phosphate -> ADP + D-Fructose 1,6-bisphosphate + proton in the cytosol. fructose-1-phosphate kinase (EC 2.7.1.56), encoded by (unknown gene and (WP_000091263.1 or ECDEC5A_RS12150)) or (WP_000053415.1 or ECDEC5A_RS00330).
- D-Glucose 1-phosphate + Water -> D-glucose + hydrogenphosphate in the cytosol. Glucose-1-phosphatase, irreversible, encoded by ECDEC5A_RS18875.
- ATP + D-Glucose 1-phosphate + proton -> ADP alpha-D-glucoside(2-) + Diphosphate in the cytosol. glucose-1-phosphate adenylyltransferase (EC 2.7.7.27), encoded by unknown gene and (WP_000253975.1 or ECDEC5A_RS05645).
- ATP + beta D-glucose -> ADP + beta-D-glucose 6-phosphate + proton in the cytosol. ATPD-glucose 6-phosphotransferase (EC 2.7.1.1), encoded by ECDEC5A_RS10885 or WP_000170346.1.
- 3-Phospho-D-erythronate <-> Water + Phosphoenol-4-deoxy-3-tetrulosonate in the cytosol. 3-Phospho-D-erythronate hydro-lyase, encoded by WP_001255621.1 or ECDEC5A_RS11670.
- ATP + D-Tagatose 6-phosphate -> ADP + proton + D-Tagatose 1,6-biphosphate in the cytosol. Phosphofructokinase (EC 2.7.1.11), encoded by ((ECDEC5A_RS12150 or WP_000091263.1) and unknown gene) or ECDEC5A_RS03225 or (ECDEC5A_RS00330 or WP_000053415.1).